KBase model GCF_000300135.1: Glycolysis / Gluconeogenesis
Organism: Leuconostoc carnosum JB16
17 reactions and 19 genes.
The model file names no subsystems; reactions are grouped by the subsystem or pathway that their identifiers have in BiGG, VMH, KEGG or MetaCyc, so a group may be only a fragment of its pathway.

reaction | equation | compartment | EC | gene rule | PMID
rxn03482_c0: Salicin 6-phosphate glucohydrolase | H2O + Salicin-6P → beta-D-Glucose 6-phosphate + Saligenin | cytosol | 3.2.1.86 | C270_RS02450 | -
rxn02380_c0: beta-D-Glucose 6-phosphate ketol-isomerase | beta-D-Glucose 6-phosphate ⇌ D-fructose-6-phosphate | cytosol | 5.3.1.9 | C270_RS06910 | -
rxn01169_c0: ATP:beta-D-glucose 6-phosphotransferase | ATP + beta-D-Glucose ⇌ ADP + H+ + beta-D-Glucose 6-phosphate | cytosol | 2.7.1.1, 2.7.1.2 | C270_RS03150 | -
rxn01977_c0: alpha-D-Glucose 6-phosphate ketol-isomerase | D-glucose-6-phosphate ⇌ beta-D-Glucose 6-phosphate | cytosol | 5.1.3.15, 5.3.1.9 | C270_RS06910 | -
rxn00781_c0: D-Glyceraldehyde-3-phosphate:NAD+ oxidoreductase(phosphorylating) | NAD + Phosphate + Glyceraldehyde3-phosphate ⇌ NADH + H+ + 1,3-Bisphospho-D-glycerate | cytosol | 1.2.1.12, 1.2.1.59 | C270_RS06690 | -
rxn01100_c0: ATP:3-phospho-D-glycerate 1-phosphotransferase | ATP + 3-Phosphoglycerate ⇌ ADP + 1,3-Bisphospho-D-glycerate | cytosol | 2.7.2.3 | C270_RS00795 | -
rxn00499_c0: (S)-Lactate:NAD+ oxidoreductase | NAD + L-Lactate ⇌ NADH + Pyruvate + H+ | cytosol | 1.1.1.27 | C270_RS07495 | -
rxn00148_c0: ATP:pyruvate 2-O-phosphotransferase | ATP + Pyruvate ⇌ ADP + Phosphoenolpyruvate + H+ | cytosol | 2.7.1.40 | C270_RS04705 | -
rxn00459_c0: 2-phospho-D-glycerate hydro-lyase (phosphoenolpyruvate-forming) | 2-Phospho-D-glycerate ⇌ H2O + Phosphoenolpyruvate | cytosol | 4.2.1.11 | C270_RS01260 | -
rxn00011_c0: pyruvate:thiamin diphosphate acetaldehydetransferase (decarboxylating) | Pyruvate + TPP + H+ → CO2 + 2-Hydroxyethyl-ThPP | cytosol | 1.2.4.1, 2.2.1.6, 4.1.1.1 | (C270_RS07370 and C270_RS07375) or C270_RS02220 or C270_RS06075 | -
rxn02342_c0: 2-(alpha-Hydroxyethyl)thiamine diphosphate:lipoamide | Lipoamide + 2-Hydroxyethyl-ThPP ⇌ TPP + S-Acetyldihydrolipoamide | cytosol | 1.2.4.1 | C270_RS06075 | -
rxn01871_c0: acetyl-CoA:enzyme N6-(dihydrolipoyl)lysine S-acetyltransferase | Acetyl-CoA + Dihydrolipoamide ⇌ CoA + S-Acetyldihydrolipoamide | cytosol | 2.3.1.12 | C270_RS06070 | -
rxn00747_c0: D-glyceraldehyde-3-phosphate aldose-ketose-isomerase | Glyceraldehyde3-phosphate ⇌ Glycerone-phosphate | cytosol | 5.3.1.1 | C270_RS01230 | -
rxn03481_c0: Arbutin 6-phosphate glucohydrolase | H2O + Arbutin-6P → Quinol + beta-D-Glucose 6-phosphate | cytosol | 3.2.1.86 | C270_RS02450 | -
rxn01106_c0: 2-Phospho-D-glycerate 2,3-phosphomutase | 2-Phospho-D-glycerate ⇌ 3-Phosphoglycerate | cytosol | 5.4.2.1, 5.4.2.11, 5.4.2.12 | C270_RS05775 and C270_RS01210 | -
rxn00543_c0: Ethanol:NAD+ oxidoreductase | NAD + Ethanol ⇌ NADH + H+ + Acetaldehyde | cytosol | 1.1.1.1, 1.1.1.71 | C270_RS00315 and C270_RS07470 | -
rxn00704_c0: alpha-D-Glucose 1-phosphate 1,6-phosphomutase | Glucose-1-phosphate ⇌ D-glucose-6-phosphate | cytosol | 5.4.2.2, 5.4.2.5 | C270_RS02690 | -

Genes: C270_RS06075, C270_RS04705, C270_RS02450, C270_RS06690, C270_RS06910, C270_RS07495, C270_RS01230, C270_RS06070, C270_RS03150, C270_RS00795, C270_RS05775, C270_RS01210, C270_RS00315, C270_RS07470, C270_RS07370, C270_RS07375, C270_RS02220, C270_RS01260, C270_RS02690